One subsystem of Th1_Cell_SpecificModel (HelikarLab/COMO), a genome-scale metabolic model of Homo sapiens: 9 reactions.

reaction | equation | compartment | EC | gene rule | PMID
R Group Coenzyme A Ligase | R Total Coenzyme A + H2O -> R Total + CoA + H+ | cytoplasm | - | - | -
R Group Coenzyme A Ligase | R Total 2 Coenzyme A + H2O -> R Total 2 Position + CoA + H+ | cytoplasm | - | - | -
R Group Artificial Flux | 3 FADH2 [mitochondrion] + 2 H+ [mitochondrion] + 2 NADPH [mitochondrion] + Eicosa-5,8,11,14,17-All-Cis-Pentaenoyl Coenzyme A [cytoplasm] -> 1.25 R Group 2 Coenzyme A [cytoplasm] + 3 FAD [mitochondrion] + 2 NADP+ [mitochondrion] | several | - | - | -
R total flux 3 position | R group 1 Coenzyme A + R Group 2 Coenzyme A -> 2 R Total 3 Coenzyme A | cytoplasm | - | - | -
R Group Coenzyme A Ligase | R Total 3 Coenzyme A + H2O -> R Total 3 Position + CoA + H+ | cytoplasm | - | - | -
R Group to Palmitate Conversion | R Total 3 Coenzyme A -> Palmitoyl Coenzyme A (N-C16:0 Coenzyme A) | cytoplasm | - | - | -
R group to palmitate conversion | R Total Coenzyme A <-> 4 H+ + Palmitoyl Coenzyme A (N-C16:0 Coenzyme A) | cytoplasm | - | - | -
R group to palmitate conversion | R Total 2 Coenzyme A <-> 4 H+ + Palmitoyl Coenzyme A (N-C16:0 Coenzyme A) | cytoplasm | - | - | -
R group artificial flux | Myristoyl Coenzyme A -> 0.875 R group 1 Coenzyme A | cytoplasm | - | - | -

Subsystem: R group synthesis